Vitamin B6 metabolism in Enterococcus faecium
Subsystem of 1352.8996 (emmamglass/PATHGENN), a genome-scale metabolic model of Enterococcus faecium. It holds 6 reactions and 5 genes.
The model file names no subsystems; reactions are grouped by the subsystem or pathway that their identifiers have in BiGG, VMH, KEGG or MetaCyc, so a group may be only a fragment of its pathway.
The model names genes by KEGG entries, such as rhj:HZY79_12550. These are probably homologs, not this organism's own genes.

- NAD + 4-(Phosphonooxy)-threonine ⇌ 2-Amino-3-oxo-4-phosphonooxybutyrate + NADH + H+ in the cytosol. NAD-dependent threonine 4-phosphate dehydrogenase (EC 1.1.1.262), encoded by rhj:HZY79_12550.
- H+ + 2-Amino-3-oxo-4-phosphonooxybutyrate → CO2 + 3-Amino-2-oxopropyl phosphate in the cytosol. rxn05116, encoded by rhj:HZY79_12550.
- Pyridoxol + NADP ⇌ Pyridoxal + NADPH + H+ in the cytosol. PYRIDOXINE-4-DEHYDROGENASE-RXN (EC 1.1.1.65), encoded by rru:Rru_A1059 or bur:Bcep18194_B2855 or mrub:DEO27_013860.
- ATP + Pyridoxal ⇌ Pyridoxal phosphate + ADP + H+ in the cytosol. Rxnbwi-11.D (EC 2.7.1.35), encoded by efc:EFAU004_00919.
- ATP + Pyridoxol ⇌ Pyridoxine phosphate + ADP + H+ in the cytosol. 2.7.1.35 (Plastidal) (EC 2.7.1.-), encoded by efc:EFAU004_00919.
- PM + ATP ⇌ Pyridoxamine phosphate + ADP + H+ in the cytosol. 2.7.1.35 (Plastidal), encoded by efc:EFAU004_00919.